One subsystem of Stanieria-Cyanosphaera (paromita98/RECONSTRUCTION-OF-GENOME-SCALE-METABOLIC-MODEL), a genome-scale metabolic model of Stanieria cyanosphaera: 13 reactions and 9 genes.

1. carbonate hydro-lyase (carbon-dioxide-forming), EC 4.2.1.1
   H+ + H2CO3 <=> H2O + CO2  (cytosol)
   Genes: NC_019748_1_1562470_1561961 and NC_019748_1_1563176_1562583 and NC_019748_1_4406136_4404955 and NC_019748_1_664004_665503 and NC_019748_1_964535_963957
   KEGG R00132, R10092; MetaNetX MNXR100482

2. (S)-malate:NAD+ oxidoreductase (decarboxylating), EC 1.1.1.38
   NAD + L-Malate => CO2 + Pyruvate + NADH  (cytosol)
   Genes: NC_019748_1_4452260_4453498
   KEGG R00214; MetaNetX MNXR101446

3. ATP:pyruvate,phosphate phosphotransferase, EC 2.7.9.1
   Phosphate + Pyruvate + ATP => PPi + 2 H+ + AMP + Phosphoenolpyruvate  (cytosol)
   KEGG R00206; MetaNetX MNXR103107

4. phosphate:oxaloacetate carboxy-lyase (adding phosphate;phosphoenolpyruvate-forming), EC 4.1.1.31
   H2O + CO2 + Phosphoenolpyruvate => Phosphate + H+ + Oxaloacetate  (cytosol)
   Genes: NC_019748_1_4270648_4273689
   KEGG R00345; MetaNetX MNXR103096

5. oxaloacetate carboxy-lyase (pyruvate-forming), EC 1.1.1.38
   H+ + Oxaloacetate => CO2 + Pyruvate  (cytosol)
   Genes: NC_019748_1_4452260_4453498
   KEGG R00217; MetaNetX MNXR102097

6. L-Alanine:2-oxoglutarate aminotransferase, EC 2.6.1.2
   2-Oxoglutarate + L-Alanine <=> Pyruvate + L-Glutamate  (cytosol)
   KEGG R00258; MetaNetX MNXR95698

7. L-Aspartate:2-oxoglutarate aminotransferase, EC 2.6.1.1
   2-Oxoglutarate + L-Aspartate <=> L-Glutamate + Oxaloacetate  (cytosol)
   Genes: NC_019748_1_1946043_1944889
   KEGG R00355; MetaNetX MNXR96079

8. L-Phenylalanine:2-oxoglutarate aminotransferase, EC 2.6.1.1, 2.6.1.57, 2.6.1.27
   2-Oxoglutarate + L-Phenylalanine <=> L-Glutamate + Phenylpyruvate  (cytosol)
   Genes: NC_019748_1_1946043_1944889 or NC_019748_1_3324327_3325463
   MetaNetX MNXR102631

9. L-Tyrosine:2-oxoglutarate aminotransferase, EC 2.6.1.1
   2-Oxoglutarate + L-Tyrosine <=> L-Glutamate + p-hydroxyphenylpyruvate  (cytosol)
   Genes: NC_019748_1_1946043_1944889 or NC_019748_1_3324327_3325463
   KEGG R00734; MetaNetX MNXR105000

10. L-Cysteine:2-oxoglutarate aminotransferase, EC 2.6.1.1
   2-Oxoglutarate + L-Cysteine <=> L-Glutamate + Mercaptopyruvate  (cytosol)
   Genes: NC_019748_1_1946043_1944889
   KEGG R00895, R00896; MetaNetX MNXR96990

11. L-Cysteate:2-oxoglutarate aminotransferase, EC 2.6.1.1
   2-Oxoglutarate + L-Cysteate <=> L-Glutamate + 3-Sulfopyruvate  (cytosol)
   Genes: NC_019748_1_1946043_1944889
   KEGG R02433; MetaNetX MNXR95161

12. 3-Sulfino-L-alanine:2-oxoglutarate aminotransferase, EC 2.6.1.1
   2-Oxoglutarate + 3-Sulfinoalanine <=> L-Glutamate + 3-Sulfinopyruvate  (cytosol)
   Genes: NC_019748_1_1946043_1944889
   KEGG R02619; MetaNetX MNXR107620

13. L-erythro-4-Hydroxyglutamate:2-oxoglutarate aminotransferase, EC 2.6.1.1
   2-Oxoglutarate + (2S,4R)-2-amino-4-hydroxypentanedioate <=> L-Glutamate + (2R)-2-hydroxy-4-oxopentanedioate  (cytosol)
   Genes: NC_019748_1_1946043_1944889

Subsystem: C4 photosynthetic carbon assimilation cycle, NAD-ME type